Aminoacyl-tRNA biosynthesis in Neisseria meningitidis serogroup B (strain MC58)
Subsystem of Path2Models BMID000000140712, a genome-scale metabolic model of Neisseria meningitidis serogroup B (strain MC58). It holds 25 reactions and 50 genes.
The model assigns no subsystems; reactions are grouped by the KEGG pathway of their KEGG reaction, so a group may be only a fragment of its pathway. Arrows are two-way because the pipeline did not curate directions.

1. 10-Formyltetrahydrofolate:L-methionyl-tRNA N-formyltransferase (MNXR55425_i), EC 2.1.2.9
   (6S)-5,6,7,8-tetrahydrofolate + N-formylmethionyl-tRNA(fMet) <-> 10-formyltetrahydrofolate(2-) + Met-tRNA(Met)  (intracellular)
   Genes: NMB0111

2. L-Methionine:tRNAMet ligase (AMP-forming) (MNXR48613_i), EC 6.1.1.10
   H(+) + diphosphate(3-) + AMP + Met-tRNA(Met) <-> ATP + L-methionine zwitterion + tRNA(Met)  (intracellular)
   Genes: NMB0030 or MetaCyc_GHGG_31_MONOMER

3. L-Cysteine:tRNA(Cys) ligase (AMP-forming) (MNXR55176_i), EC 6.1.1.16
   H(+) + ATP + L-cysteine zwitterion + tRNA(Cys) <-> diphosphate(3-) + AMP + L-cysteinyl-tRNA(Cys)  (intracellular)
   Genes: NMB2083 or MetaCyc_GHGG_2149_MONOMER

4. L-glutamate:tRNA(Glu) ligase (AMP-forming) (MNXR48752_i), EC 6.1.1.17, 6.1.1.24
   ATP + L-glutamate + tRNA(Glu) <-> diphosphate(3-) + AMP + L-glutamyl-tRNA(Glu)  (intracellular)
   Genes: NMB0003 or MetaCyc_GHGG_3_MONOMER

5. Glu-tRNA(Gln):L-glutamine amido-ligase(ADP-forming) (MNXR59559_i), EC 6.3.5.7
   H2O + ATP + L-glutamine zwitterion + L-glutamyl-tRNA(Glu) <-> 2 H(+) + ADP + L-glutamate + Gln-tRNA(Gln) + phosphate  (intracellular)
   Genes: NMB1355 or NMB1356 or NMB1358 or MetaCyc_GHGG_1393_MONOMER or MetaCyc_GHGG_1396_MONOMER

6. L-Glutamine:tRNA(Gln) ligase (AMP-forming) (MNXR35885_i), EC 6.1.1.18
   H(+) + diphosphate(3-) + AMP + Gln-tRNA(Gln) <-> ATP + L-glutamine zwitterion + tRNA(Gln)  (intracellular)
   Genes: NMB1560 or MetaCyc_GHGG_1601_MONOMER

7. Asp-tRNA(Asn):L-glutamine amido-ligase (ADP-forming) (MNXR36000_i), EC 6.3.5.6
   H2O + ATP + L-glutamine zwitterion + L-aspartyl-tRNA(Asn) <-> 2 H(+) + ADP + L-glutamate + Asn-tRNA(Asn) + phosphate  (intracellular)
   Genes: NMB1355 or NMB1356 or NMB1358

8. L-Asparagine:tRNA(Asn) ligase (AMP-forming) (MNXR48605_i), EC 6.1.1.22
   H(+) + diphosphate(3-) + AMP + Asn-tRNA(Asn) <-> L-asparagine zwitterion + ATP + tRNA(Asn)  (intracellular)

9. L-Glutamate:tRNA(Gln) ligase (AMP-forming) (MNXR59509_i), EC 6.1.1.24
   H(+) + ATP + tRNA(Gln) + L-glutamate <-> diphosphate(3-) + AMP + L-glutamyl-tRNA(Glu)  (intracellular)
   Genes: MetaCyc_GHGG_3_MONOMER

10. L-Isoleucine:tRNA(Ile) ligase (AMP-forming) (MNXR48610_i), EC 6.1.1.5
   H(+) + diphosphate(3-) + AMP + L-isoleucyl-tRNA(Ile) <-> L-isoleucine zwitterion + ATP + tRNA(Ile)  (intracellular)
   Genes: NMB1833 or MetaCyc_GHGG_1888_MONOMER

11. L-Histidine:tRNA(His) ligase (AMP-forming) (MNXR48609_i), EC 6.1.1.21
   H(+) + diphosphate(3-) + AMP + L-histidyl-tRNA(His) <-> L-histidine zwitterion + ATP + tRNA(His)  (intracellular)
   Genes: NMB0854 or MetaCyc_GHGG_845_MONOMER or MetaCyc_GHGG_885_MONOMER

12. L-Phenylalanine:tRNA(Ala) ligase (AMP-forming) (MNXR48614_i), EC 6.1.1.20
   H(+) + diphosphate(3-) + AMP + L-phenylalanyl-tRNA(Phe) <-> ATP + tRNA(Phe) + L-phenylalanine  (intracellular)
   Genes: NMB0724 or NMB0728 or MetaCyc_GHGG_753_MONOMER or MetaCyc_GHGG_757_MONOMER

13. L-Arginine:tRNA(Arg) ligase (AMP-forming) (MNXR48603_i), EC 6.1.1.19
   2 H(+) + diphosphate(3-) + AMP + Arg-tRNA(Arg) <-> ATP + L-argininium(1+) + tRNA(Arg)  (intracellular)
   Genes: NMB1506 or MetaCyc_GHGG_1546_MONOMER

14. glycine:tRNA(Gly) ligase (AMP-forming) (MNXR48608_i), EC 6.1.1.14
   H(+) + diphosphate(3-) + AMP + glycyl-tRNA(Gly) <-> glycine + ATP + tRNA(Gly)  (intracellular)
   Genes: NMB1930 or NMB1932 or MetaCyc_GHGG_1987_MONOMER or MetaCyc_GHGG_1989_MONOMER

15. L-Aspartate:tRNA(Asp) ligase (AMP-forming) (MNXR55086_i), EC 6.1.1.12, 6.1.1.23
   ATP + L-aspartate(1-) + tRNA(Asp) <-> diphosphate(3-) + AMP + L-aspartyl-tRNA(Asn)  (intracellular)
   Genes: NMB0466 or MetaCyc_GHGG_490_MONOMER

16. L-Serine:tRNA(Ser) ligase (AMP-forming) (MNXR48615_i), EC 6.1.1.11
   H(+) + diphosphate(3-) + AMP + L-seryl-tRNA(Ser) <-> ATP + L-serine + tRNA(Ser)  (intracellular)
   Genes: NMB1684 or MetaCyc_GHGG_1739_MONOMER

17. L-serine:tRNASec ligase (AMP-forming) (MNXR60695_i), EC 6.1.1.11
   H(+) + ATP + L-serine + tRNA(Sec) <-> diphosphate(3-) + AMP + L-seryl-tRNA(Sec)  (intracellular)
   Genes: NMB1684 or MetaCyc_GHGG_1739_MONOMER

18. L-Valine:tRNAVal ligase (AMP-forming) (MNXR50045_i), EC 6.1.1.9
   H(+) + diphosphate(3-) + AMP + L-valyl-tRNA(Val) <-> L-valine zwitterion + ATP + tRNA(Val)  (intracellular)
   Genes: NMB0174 or MetaCyc_GHGG_184_MONOMER

19. L-Alanine:tRNA(Ala) ligase (AMP-forming) (MNXR39686_i), EC 6.1.1.7
   H(+) + diphosphate(3-) + AMP + Ala-tRNA(Ala) <-> ATP + L-alanine zwitterion + tRNA(Ala)  (intracellular)
   Genes: NMB1595 or MetaCyc_GHGG_1643_MONOMER

20. L-Lysine:tRNALys ligase (AMP-forming) (MNXR55679_i), EC 6.1.1.6
   H(+) + ATP + L-lysinium(1+) + MNXM95609 <-> diphosphate(3-) + AMP + L-lysyl-tRNA(Lys)  (intracellular)
   Genes: NMB1425 or MetaCyc_GHGG_1463_MONOMER

21. L-Leucine:tRNA(Leu) ligase (AMP-forming) (MNXR48611_i), EC 6.1.1.4
   H(+) + diphosphate(3-) + AMP + Leu-tRNA(Leu) <-> L-leucine zwitterion + ATP + tRNA(Leu)  (intracellular)
   Genes: NMB1897 or MetaCyc_GHGG_1951_MONOMER or MetaCyc_GHGG_1954_MONOMER

22. L-Threonine:tRNA(Thr) ligase (AMP-forming) (MNXR48616_i), EC 6.1.1.3
   H(+) + diphosphate(3-) + AMP + L-threonyl-tRNA(Thr) <-> L-threonine zwitterion + ATP + tRNA(Thr)  (intracellular)
   Genes: NMB0720 or MetaCyc_GHGG_749_MONOMER

23. L-Tryptophan -tRNA(Trp) ligase (AMP-forming) (MNXR48617_i), EC 6.1.1.2
   H(+) + diphosphate(3-) + AMP + L-tryptophyl-tRNA(Trp) <-> ATP + tRNA(Trp) + L-tryptophan zwitterion  (intracellular)
   Genes: NMB1471 or MetaCyc_GHGG_1511_MONOMER

24. L-Tyrosine:tRNA(Tyr) ligase (AMP-forming) (MNXR39679_i), EC 6.1.1.1
   H(+) + diphosphate(3-) + AMP + L-tyrosyl-tRNA(Tyr) <-> ATP + L-tyrosine zwitterion + tRNA(Tyr)  (intracellular)
   Genes: NMB1835 or MetaCyc_GHGG_1890_MONOMER

25. L-proline:tRNA(Pro) ligase (AMP-forming) (MNXR39691_i), EC 6.1.1.15
   H(+) + diphosphate(3-) + AMP + L-prolyl-tRNA(Pro) <-> L-proline + ATP + tRNA(Pro)  (intracellular)
   Genes: NMB1339 or MetaCyc_GHGG_1377_MONOMER

Genes: NMB0111, NMB0003, MetaCyc_GHGG_3_MONOMER, NMB1833, MetaCyc_GHGG_1888_MONOMER, NMB0854, MetaCyc_GHGG_845_MONOMER, MetaCyc_GHGG_885_MONOMER, NMB0724, NMB0728, MetaCyc_GHGG_753_MONOMER, MetaCyc_GHGG_757_MONOMER, NMB1506, MetaCyc_GHGG_1546_MONOMER, NMB1560, MetaCyc_GHGG_1601_MONOMER, NMB2083, MetaCyc_GHGG_2149_MONOMER, NMB1930, NMB1932, MetaCyc_GHGG_1987_MONOMER, MetaCyc_GHGG_1989_MONOMER, NMB0466, MetaCyc_GHGG_490_MONOMER, NMB1684, MetaCyc_GHGG_1739_MONOMER, NMB0030, MetaCyc_GHGG_31_MONOMER, NMB0174, MetaCyc_GHGG_184_MONOMER, NMB1595, MetaCyc_GHGG_1643_MONOMER, NMB1425, MetaCyc_GHGG_1463_MONOMER, NMB1897, MetaCyc_GHGG_1951_MONOMER, MetaCyc_GHGG_1954_MONOMER, NMB0720, MetaCyc_GHGG_749_MONOMER, NMB1471, MetaCyc_GHGG_1511_MONOMER, NMB1835, MetaCyc_GHGG_1890_MONOMER, NMB1339, MetaCyc_GHGG_1377_MONOMER, NMB1355, NMB1356, NMB1358, MetaCyc_GHGG_1393_MONOMER, MetaCyc_GHGG_1396_MONOMER